AGORA2 Streptococcus equi subsp equi 4047: Exchange/demand reaction
Organism: Streptococcus equi subsp equi 4047
458 reactions and 116 genes.

1. Demand for ATP, Cytosolic (DM_atp_c_)
   ATP + H2O => ADP + H+ + phosphate  (cytosol)
   MetaNetX MNXR892

2. DNA replication (dreplication)
   => DNA replication  (cytosol)
   Genes: (g.26915.CDS.1733) and (g.26915.CDS.584) and (g.26915.CDS.409) and (g.26915.CDS.1716) and (g.26915.CDS.2163) and (g.26915.CDS.838) and (g.26915.CDS.1556) and (g.26915.CDS.1769) and (g.26915.CDS.623 or g.26915.CDS.804) and (g.26915.CDS.1791) and (g.26915.CDS.1383) and (g.26915.CDS.1987) and (g.26915.CDS.1387) and (g.26915.CDS.480 or g.26915.CDS.1403) and (g.26915.CDS.252) and (g.26915.CDS.587) and (g.26915.CDS.1580) and (g.26915.CDS.666) and (g.26915.CDS.1507) and (g.26915.CDS.268) and (g.26915.CDS.873) and (g.26915.CDS.1200)

3. Protein biosynthesis (pbiosynthesis)
   => Protein biosynthesis  (cytosol)
   Genes: (g.26915.CDS.1048) and (g.26915.CDS.846) and (g.26915.CDS.438) and (g.26915.CDS.700) and (g.26915.CDS.785) and (g.26915.CDS.215) and (g.26915.CDS.2216) and (g.26915.CDS.763) and (g.26915.CDS.847) and (g.26915.CDS.882) and (g.26915.CDS.17) and (g.26915.CDS.641) and (g.26915.CDS.1017) and (g.26915.CDS.2079) and (g.26915.CDS.530) and (g.26915.CDS.1825) and (g.26915.CDS.946) and (g.26915.CDS.601) and (g.26915.CDS.318) and (g.26915.CDS.275) and (g.26915.CDS.1) and (g.26915.CDS.280) and (g.26915.CDS.175) and (g.26915.CDS.301) and (g.26915.CDS.203) and (g.26915.CDS.516) and (g.26915.CDS.1009) and (g.26915.CDS.2211) and (g.26915.CDS.2027) and (g.26915.CDS.617) and (g.26915.CDS.8) and (g.26915.CDS.2018) and (g.26915.CDS.1937) and (g.26915.CDS.1004) and (g.26915.CDS.1297) and (g.26915.CDS.1905) and (g.26915.CDS.2155) and (g.26915.CDS.839) and (g.26915.CDS.390) and (g.26915.CDS.805) and (g.26915.CDS.970) and (g.26915.CDS.983) and (g.26915.CDS.38) and (g.26915.CDS.465) and (g.26915.CDS.6) and (g.26915.CDS.350) and (g.26915.CDS.683) and (g.26915.CDS.536) and (g.26915.CDS.355) and (g.26915.CDS.974) and (g.26915.CDS.407) and (g.26915.CDS.597) and (g.26915.CDS.2227) and (g.26915.CDS.340) and (g.26915.CDS.627) and (g.26915.CDS.1532) and (g.26915.CDS.66) and (g.26915.CDS.1898) and (g.26915.CDS.920 or g.26915.CDS.933) and (g.26915.CDS.2008) and (g.26915.CDS.368) and (g.26915.CDS.950) and (g.26915.CDS.1831) and (g.26915.CDS.333) and (g.26915.CDS.2108) and (g.26915.CDS.2226) and (g.26915.CDS.1164) and (g.26915.CDS.2024) and (g.26915.CDS.27) and (g.26915.CDS.720) and (g.26915.CDS.218) and (g.26915.CDS.959 or g.26915.CDS.1236 or g.26915.CDS.2290) and (g.26915.CDS.1501) and (g.26915.CDS.857) and (g.26915.CDS.1040)

4. RNA transcription (rtranscription)
   => RNA transcription  (cytosol)
   Genes: (g.26915.CDS.1535) and (g.26915.CDS.28) and (g.26915.CDS.687) and (g.26915.CDS.660 or g.26915.CDS.1818) and (g.26915.CDS.162) and (g.26915.CDS.1157) and (g.26915.CDS.543 or g.26915.CDS.1212 or g.26915.CDS.952) and (g.26915.CDS.176) and (g.26915.CDS.1239) and (g.26915.CDS.782) and (g.26915.CDS.483)

Boundary reactions, cytosol, leaves the system: 2-(Hydroxymethyl)phenol; 5-Methylthio-D-ribose; Hydroquinone; Sodium; L-homocysteine; teichuronic acid (GlcA + GalNac, 45 repeating unit).

Boundary reactions, cytosol, both ways: 4,5-dihydroxy-2,3-pentanedione; Produced biomass; Peptidoglycan polymer (n-1 subunits).

Boundary reactions, extracellular space, both ways: 1-hydroxy S-ibuprofen; 1-hydroxy S-ibuprofen-glucuronide; 1-OH-midazolam-glucuronide; 1-OH-midazolam; meso-2,6-Diaminoheptanedioate; 2-Demethylmenaquinone 8; 2-hydroxy-atorvastatin-acid / ortho-hydroxy-atorvastatin acid; 2-hydroxy-atorvastatin-acyl-glucuronide; 2-hydroxy-atorvastatin-lactone / ortho-hydroxy-atorvastatin lactone; 2-hydroxy-atorvastatin-lactone-glucuronide; 2-hydroxy-S-ibuprofen; 2-hydroxy S-ibuprofen-glucuronide; 2-Hydroxycarbamazepine; 2-Hydroxy Carbamazepine Glucuronide; 2-Hydroxymetronidazole; 2-Hydroxymetronidazole Glucuronide; 3-hydroxy S-ibuprofen; 3-hydroxy S-ibuprofen-glucuronide; 3-methoxy-acetaminophen; 3-methyl-2-oxopentanoate; 3-Hydroxycarbamazepine; 3-Hydroxy Carbamazepine Glucuronide; 3-Hydroxydesloratadine; 3-Hydroxydesloratadine Glucuronide; 3-Hydroxy N-Desethylamiodarone (3-Hydroxy_MDEA) (M8); 3-Hydroxy N-Desethylamiodarone Glucuronide (3-Hydroxy_MDEA_Glc) (M15); 3-Hydroxymorphinan; 3-Hydroxymorphinan O-Glucuronide; 4-Dehydroxytempol; 4-Dehydroxytempol 1-O-Glucuronide; 4-OH-midazolam-glucuronide; 4-Hydroxydiclofenac; 4-Hydroxydiclofenac Glucuronide; 4-Hydroxybenzyl Ketoprofen; 4-Hydroxybenzyl Ketoprofen Glucuronide; 4-Hydroxy Levamisole (M1); 4-Hydroxy Levamisole Glucuronide; 4-Hydroxymethamphetamine; 4-Hydroxymethamphetamine Glucuronide; 4-Hydroxypropanolol; 4-Hydroxypropranolol Glucuronide; 4-Hydroxytriazolam; 4-Hydroxy Triazolam Glucuronide; 4-Hydroxyvoriconazole; 4-Hydroxyvoriconazole Glucuronide; 4-OH-midazolam; 5-Hydroxy-Sulfapyridine; 5-Hydroxy-Sulfapyridine-O-Glucuronide; 5-hydroxy-fluvastatin; 5-hydroxy-fluvastatin-glucuronide; 6-beta-OH-gliclazide; 6-beta-OH-gliclazide-glucuronide; 6-hydroxy-fluvastatin; 6-hydroxy-fluvastatin-glucuronide; 7-Aminoclonazepam; 7-beta-OH-gliclazide; 7-beta-OH-gliclazide-glucuronide; 7-hydroxy-Efavirenz; 7-hydroxy-Efavirenz Glucuronide; 8,14-Dihydroxyefavirenz; 8,14-Dihydroxyefavirenz Glucuronide; 8-hydroxy-Efavirenz; 8-hydroxy-Efavirenz Glucuronide; N-Hydroxylated Phenacetin; N-Hydroxylated Phenacetin Glucuronide; R-6-Hydroxywarfarin; R-6-Hydroxywarfarin Glucuronate; R-7-Hydroxywarfarin; R-7-Hydroxy Warfarin Glucuronate; R-8-Hydroxywarfarin; R-8-Hydroxywarfarin Glucuronate; S-4-Hydroxywarfarin; S-4-Hydroxywarfarin Glucuronate; S-6-Hydroxywarfarin; S-6-Hydroxywarfarin Glucuronate; Tyr-194 of apo-glycogenin protein (primer for glycogen synthesis); Acetate; Acetyl 4-Aminobenzoylglycine; Acetyl 4-Aminobenzoylglycine Glucuronide; Acetaldehyde; N-acetyl-D-glucosamine; acetaminophen/ paracetamol; Acetaminophen Glucuronide; Acetaminophen glucuronide; (R)-Acetoin; Adenosylcobalamin; L-alanyl-L-aspartate; L-alanyl-L-glutamine; L-alanyl-L-glutamate; L-alanylglycine; L-alanyl-L-histidine; L-alanyl-L-leucine; L-alanyl-L-threonine; 4-Hydroxyalprazolam; 4-Hydroxyalprazolam Glucuronide; Alpha-Hydroxyalprazolam; Alpha-Hydroxyalprazolam Glucuronide; Desmethylalfentanil (AM14); Desmethylalfentanil Glucuronide (AM14 Glucuronide); AM1c (cyclosporine); AM1c-glucuronide (cyclosporine); N-(4-Hydroxyphenyl)Propanamide (AM5); N-(4-Hydroxyphenyl)Propanamide Glucuronide (AM5 Glucuronide); Desmethylnoralfentanil (AM6); Desmethylnoralfentanil Glucuronide (AM6 Glucuronide); Amiodarone; Carboxylamiodarone (M12); Carboxylamiodarone Glucuronide (M19); Amiodarone Glucuronide (M16); 4-Aminobenzoylglycine; 4-Aminobenzoylglycine Glucuronide; Oxidation Product Of M3 M6; Amantadine M6 Glucuronide; 7-Amino Nitrozepam; L-arabinose; Arbutin; L-arginine; Arsenobetaine; atorvastatin-acid; atorvastatin-acyl-glucuronide / G2; atorvastatin-ether-glucuronide -G1; atorvastatin-lactone; atorvastatin-lactone-ether-glucuronide / G3; (R)-3-hydroxybutyrate; (Bis-(P-Hydroxyphenyl)-Pyridyl-2-Methane; Bis-(P-Hydroxy-Phenyl)-Pyridyl-2-Methane Glucuronide; BILR 355; BILR M10; BILR M12; BILR M14; BILR M15; BILR M16; BILR M7; Bosentan; Bosentan Glucuronide; Biotin; benzoate; Benzoic Acid Glucuronide; calcium(2+); S-carboxy ibuprofen; S-carboxy ibuprofen glucuronide; Carbamazepine; Carbamazepine Glucuronide; CD6168; CD6168 Glucuronide; cellobiose; L-cysteinylglycine; Chloramphenicol; Chloramphenicol 3-Glucuronide; Chloride.

Boundary reactions, extracellular space, both ways: Celecoxib; Carboxycelecoxib; Carboxycelecoxib Glucuronide; Celecoxib Glucuronide; Clopidogrel Carboxylic Acid; Clopidogrel Acyl-Beta-D-Glucuronide; Carbon dioxide; Co2+; cerivastatin-M1; cerivastatin-M23; crotonobetaine; Cu2+; cerivastatin-M1-glucuronide; cerivastatin-M23-glucuronide; L-cysteine; Clonazepam; Deaminated Amiodarone (M5); Deaminated Amiodarone Glucuronide (M14); Diclofenac; Diclofenac Acyl Glucuronide; Di-N-Desethylamiodarone (DDEA); Di-N-Desethylamiodarone Glucuronide Conjugate (DDEA_Glc); Desmethylastemizole; Desmethylastemozole Glucuronide; Gemcitabine; 2,2-Difluorodeoxyuridine; Digoxin; Digoxin 16-Glucuronide; Deleobuvir; Deleobuvir Glucuronide; 5-O-Desmethyl Donepezil; 6-O-Desmethyldonepezil; Donepezil Metabolite M11; Donepezil Metabolite M12; Donepezil Metabolite M13; Donepezil Metabolite M14; Donepezil Metabolite M9; Etravarine Dihydroxylated (M4, M5, M6); Etravarine Dihydroxylated Glucuronide; Dihydroxyvoriconazole; Dihydroxyvoriconazole Glucuronide; Dextrorphan; Dextrorphan O-Glucuronide; Efavirenz; Efavirenz Glucuronide; Eltrombopag; Eltrombopag Glucuronide (M2); Eltrombopag M3 (Glucuronide Conjugate); Eltrombopag M4 (Glucuronide Conjugate); Estradiol c; Estriol c; Estrone cytosol; Ethanol; Ezetimibe; Ezetimibe Glucuronide; Fe2+; Fe3+; Folate; Formate; D-Fructose; fluvastatin; fluvstatin-glucuronide; des-isopropyl-dihydro-fluvastatin-tetranor; des-isopropyl-dihydro-fluvastatin-tetranor-glucuronide; D-Galactose; galactitol; D-Glucosamine; gamma-butyrobetaine; glucuronide-conjugate of 3-methoxy-acetaminophen; D-glucose; D-glucuronate; L-glutamine; Galantamine; Galantamine Glucuronide; Glycyl-L-asparagine; Glycyl-L-aspartate; glycine betaine; Gly-Cys; Glycyl-L-glutamine; Glycyl-L-glutamate; glycogen, structure 2 (glycogenin-1,6-{7[1,4-Glc], 4[1,4-Glc]}); glycogen, structure 4 (glycogenin-1,6-{2[1,4-Glc], [1,4-Glc]}); glycogen, structure 5 (glycogenin-2[1,4-Glc]); Glycylleucine; Glycyl-L-methionine; Glycylphenylalanine; Glycylproline; Glycyl-L-tyrosine; Gemfibrozil; Gemfibrozil 1-O-Beta-Glucuronide; Gemfibrozil M1 (4-Ring Hydroxylated Metabolite); Gemfibrozil M2 (Benzyl Alcohol Metabolite); Gemfibrozil M3 (Benzoic Acid Metabolite); M3 Glucuronide; M2 Glucuronide; M1 Glucuronide; glucuronide-thiomethyl-acetaminophen conjugate; Guanine; proton; Water; L-histidine; Hesperetin; Hesperetin 3,7-Diglucuronide; Hesperetin 3-O-Glucuronide (Aglycone Of Hesperidin); Hesperetin 3-O-Sulfate; Hesperetin 3-O-Glucuronide 7-Sulfate; Hesperetin 7-O-Glucuronide (Aglycone Of Hesperidin); Hesperetin 7-O-Sulfate; Hesperetin 7-O-Glucuronide 3-Sulfate; ibuprofen-S; ibuprofen acyl glucuronide; L-isoleucine; Indomethacin; Indomethacin Glucuronide; Indinavir; Indanyl Glucuronide M1; Isosorbide 5-Mononitrate; Isosorbide 5-Mononitrate 2-Beta-D-Glucuronide; potassium; Ketoprofen (2-(3-Benzoylphenyl)Propionic Acid); Ketoprofen Glucuronide; L-lactate; Lactulose; L-leucine; Losartan-E3174/ losartan-M6; Losartan; Losartan-N1-glucuronide; Losartan-M4 (glucuronide derivative); Losartan-N2-glucuronide / Losartan-M7; L-lysine; Maltose; Maltohexaose; maltotriose; D-Mannose; Midazolam; Midazolam Glucuronide; Midazolam-Glucuronide; Melibiose; D-Methionine; L-methionine; L-methionyl-L-alanine; L-Methionine Sulfoxide; magnesium; Misonidazole; Misonidazole Glucuronide; Mn2+; D-Mannitol; Menaquinone 8; Morphine; Morphine 3-Glucuronide.

Boundary reactions, extracellular space, both ways: Morphine 6-Glucuronide; Metronidazole; Metronidazole Beta-D-Glucuronide; Sodium; Nicotinate; Nitrosochloramphenicol; Ammonium; NMN; Nitrite; Nisoldipine (M5); Nisoldipine (M5) Glucuronide; Norverapamil; Norverapamil Glucuronide; Nitrazepam, Benzalin, Neozepam; O2; octadecanoate (n-C18:0); O-Desmethylepigalantamine; O-Desmethylepigalantamine Glucuronide; O-Desmethylgalantamine; O-Desmethylgalantamine Glucuronide; Etravarine Monohydroxylated (M1, M2, M3); Etravarine Monohydroxylated Glucuronide (M7); P-Hydroxyphenobarbital; Phenobarbital O-Glucuronide; Ornithine; L-phenylalanine; Protoheme; p-hydroxyphenylpropionic acid; 3-(3-Hydroxyphenyl)Propionate Glucuronide; Phenacetin Glucuronide; hydrogenphosphate; (R)-Pantothenate; L-proline; Probenecid; Probenecid Acyl Beta-D-Glucuronide; Prontosil; Prontosil Glucuronide; Propranolol; Propranolol Glucuronide; Paroxetine Mi; Paroxetine Mii; Paroxetine Mii Glucuronide; Paroxetine Mi Glucuronide; Putrescine; pitavastatin; pitavastatin-glucuronide; pullulan (n=1200 repeat units, alpha-1,4 and alph-1,6 bounds); pravastatin; pravastatin glucuronide; Pyridoxamine; Pyridoxal; Pyridoxine; Ubiquinone-8; R406; Lactam N-Glucuronide Of R406; R529; Glucuronide R529; Regorafenib; Repaglinide; Repaglinide Acyl-Beta-D-Glucuronide; Riboflavin; SKF 104557 (N-Despropyl Ropinirole); SKF 104557 Carbamyl Glucuronide; SKF 96990; SKF 96990 Glucuronide; Hydroxy Ropinirole; SKF 89124 Glucuronide; rosuvastatin; rosuvastatin-glucuronide; Salicin; Sb-611855 (Intermediate Of M3); Sb_Y (Intermediate Of M4); D-glucitol; SCH 488128; SCH 57871; SCH 57871 Glucuronide; L-serine; Nw 1689 (N-Dealkylated Safinamide); Nw 1689 Acyl Glucuronide; Sulfathiazole; Sulfathiazole Glucuronide; Siroheme; simvastatin-acyl-glucuronide; 2-Sulfamoylacetylphenol; 2-Sulfamoylacetylphenol Glucuronide; simvastatin dihydroxy acid form; SN-38; SN38 glucuronide; sulfate; Spermidine; Sulfinpyrazone; Sulfinpyrazone Glucuronide; Sulfinpyrazone Sulfone; Sulfinpyrazone Sulfone Glucuronide; Sitagliptin; Sitagliptin M3 (Ether Glucuronide Conjugate Of A Hydroxylated Derivative); Sitagliptin M4 (N-Carbomyl Glucuronide Conjugate); starch, structure 1 (1,6-{7[1,4-Glc], 4[1,4-Glc]}); starch, structure 2 (1,6-{2[1,4-Glc], [1,4-Glc]}); Succinate; Sucrose; N-(2-Methyl-3-Chlorophenyl)-Anthranilic Acid; Troglitazone; Troglitazone Glucuronide; Thiamin; thiomethyl-sulphoxide-conjugate-acetaminophen; Thymidine; Tolfenamic Acid; Tolfenamic Acid 1A; Tolfenamic Acid 1B; Tolfenamic Acid 1X; Tolfenamic Acid 2; Tolfenamic Acid 2A; Tolfenamic Acid 3; Tolfenamic Acid 4; N-(2-Hydroxymethyl-3-Chlorophenyl)-Anthranilic Acid; N-(2-Hydroxymethyl-3-Chloro-4-Hydroxyphenyl)-Anthranilic Acid; N-(2-Formyl-3-Chlorophenyl) Anthranilic Acid; N-(2-Methyl-3- Chloro-4-Hydroxyphenyl)-Anthranilic Acid; Tolfenamic Acid M4A; N-(2-Methyl-3-Chloro-5-Hydroxyphenyl)-Anthranilic Acid; Tolfenamic Acid M5A; Tolfenamic Acid M5B; N-(2-Carboxy-3-Chlorophenyl)-Anthranilic Acid; N-(2-Methyl-3-Chloro-4-Metoxyphenyl)-Anthranilic Acid; Telmisartan; Telmisartan Glucuronide; thiomethyl-conjugate-acetaminophen; Tolcapone; Tolcapone N-Acetyl Amino Metabolite; Tolcapone N-Acetyl Amino Glucuronide; Tolcapone Amine Derivative; Tolcapone Amine Glucuronide; Tolcapone 3-Beta-D-Glucuronide; Tempol 1-O-Glucuronide And 4-O-Glucoside; Tempol 4-O-Glucoside; Tempol 4-O-Glucuronide; Tempol Hydroxylamine; Trehalose; L-tryptophan; thiomethyl-sulphoxide-acetaminophen-glucuronide; L-tyrosine; uracil; L-valine; Zinc.

Genes: g.26915.CDS.1733, g.26915.CDS.584, g.26915.CDS.409, g.26915.CDS.1716, g.26915.CDS.2163, g.26915.CDS.838, g.26915.CDS.1556, g.26915.CDS.1769, g.26915.CDS.623, g.26915.CDS.804, g.26915.CDS.1791, g.26915.CDS.1383, g.26915.CDS.1987, g.26915.CDS.1387, g.26915.CDS.480, g.26915.CDS.1403, g.26915.CDS.252, g.26915.CDS.587, g.26915.CDS.1580, g.26915.CDS.666, g.26915.CDS.1507, g.26915.CDS.268, g.26915.CDS.873, g.26915.CDS.1200, g.26915.CDS.1048, g.26915.CDS.846, g.26915.CDS.438, g.26915.CDS.700, g.26915.CDS.785, g.26915.CDS.215, g.26915.CDS.2216, g.26915.CDS.763, g.26915.CDS.847, g.26915.CDS.882, g.26915.CDS.17, g.26915.CDS.641, g.26915.CDS.1017, g.26915.CDS.2079, g.26915.CDS.530, g.26915.CDS.1825, g.26915.CDS.946, g.26915.CDS.601, g.26915.CDS.318, g.26915.CDS.275, g.26915.CDS.1, g.26915.CDS.280, g.26915.CDS.175, g.26915.CDS.301, g.26915.CDS.203, g.26915.CDS.516, g.26915.CDS.1009, g.26915.CDS.2211, g.26915.CDS.2027, g.26915.CDS.617, g.26915.CDS.8, g.26915.CDS.2018, g.26915.CDS.1937, g.26915.CDS.1004, g.26915.CDS.1297, g.26915.CDS.1905, g.26915.CDS.2155, g.26915.CDS.839, g.26915.CDS.390, g.26915.CDS.805, g.26915.CDS.970, g.26915.CDS.983, g.26915.CDS.38, g.26915.CDS.465, g.26915.CDS.6, g.26915.CDS.350, g.26915.CDS.683, g.26915.CDS.536, g.26915.CDS.355, g.26915.CDS.974, g.26915.CDS.407, g.26915.CDS.597, g.26915.CDS.2227, g.26915.CDS.340, g.26915.CDS.627, g.26915.CDS.1532, g.26915.CDS.66, g.26915.CDS.1898, g.26915.CDS.920, g.26915.CDS.933, g.26915.CDS.2008, g.26915.CDS.368, g.26915.CDS.950, g.26915.CDS.1831, g.26915.CDS.333, g.26915.CDS.2108, g.26915.CDS.2226, g.26915.CDS.1164, g.26915.CDS.2024, g.26915.CDS.27, g.26915.CDS.720, g.26915.CDS.218, g.26915.CDS.959, g.26915.CDS.1236, g.26915.CDS.2290, g.26915.CDS.1501, g.26915.CDS.857, g.26915.CDS.1040, g.26915.CDS.1535, g.26915.CDS.28, g.26915.CDS.687, g.26915.CDS.660, g.26915.CDS.1818, g.26915.CDS.162, g.26915.CDS.1157, g.26915.CDS.543, g.26915.CDS.1212, g.26915.CDS.952, g.26915.CDS.176, g.26915.CDS.1239, g.26915.CDS.782, g.26915.CDS.483